Cardiolipin Biosynthesis CL(i-15:0/19:0/i-20:0/24:0) (SMP0245833, PW247589)

Organism: Homo sapiens
Category: Metabolite Pathway / Metabolic

Summary
Cardiolipin (CL) is an important component of the inner mitochondrial membrane where it constitutes about 20% of the total lipid composition. It is essential for the optimal function of numerous enzymes that are involved in mitochondrial energy metabolism (Wikipedia). Cardiolipin biosynthesis occurs mainly in the mitochondria, but there also exists an alternative synthesis route for CDP-diacylglycerol that takes place in the endoplasmic reticulum. This second route may supplement this pathway. All membrane-localized enzymes are coloured dark green in the image. First, dihydroxyacetone phosphate (or glycerone phosphate) from glycolysis is used by the cytosolic enzyme glycerol-3-phosphate dehydrogenase [NAD(+)] to synthesize sn-glycerol 3-phosphate. Second, the mitochondrial outer membrane enzyme glycerol-3-phosphate acyltransferase esterifies an acyl-group to the sn-1 position of sn-glycerol 3-phosphate to form 1-acyl-sn-glycerol 3-phosphate (lysophosphatidic acid or LPA). Third, the enzyme 1-acyl-sn-glycerol-3-phosphate acyltransferase converts LPA into phosphatidic acid (PA or 1,2-diacyl-sn-glycerol 3-phosphate) by esterifying an acyl-group to the sn-2 position of the glycerol backbone. PA is then transferred to the inner mitochondrial membrane to continue cardiolipin synthesis. Fourth, magnesium-dependent phosphatidate cytidylyltransferase catalyzes the conversion of PA into CDP-diacylglycerol. Fifth, CDP-diacylglycerol--glycerol-3-phosphate 3-phosphatidyltransferase synthesizes phosphatidylglycerophosphate (PGP). Sixth, phosphatidylglycerophosphatase and protein-tyrosine phosphatase dephosphorylates PGP to form phosphatidylglycerol (PG). Last, cardiolipin synthase catalyzes the synthesis of cardiolipin by transferring a phosphatidyl group from a second CDP-diacylglycerol to PG. It requires a divalent metal cation cofactor.

Reactions among these elements
1. Dihydroxyacetone phosphate + NADH => Glycerol 3-phosphate + NAD; enzyme: Glycerol-3-phosphate dehydrogenase [NAD(+)], cytoplasmic (GPD1)
2. Isopentadecanoyl-CoA + Glycerol 3-phosphate => Coenzyme A + LysoPA(i-15:0/0:0); enzyme: Glycerol-3-phosphate acyltransferase

Proteins
Glycerol-3-phosphate dehydrogenase [NAD(+)], cytoplasmic (GPD1, P21695); 1-Acyl-sn-glycerol-3-phosphate acyltransferase epsilon (AGPAT5, Q9NUQ2); Phosphatidate cytidylyltransferase 2 (CDS2, O95674); CDP-diacylglycerol--glycerol-3-phosphate 3-phosphatidyltransferase, mitochondrial (PGS1, Q32NB8); Phosphatidylglycerophosphatase and protein-tyrosine phosphatase 1 (PTPMT1, Q8WUK0); Cardiolipin synthase (CRLS1, Q9UJA2); Glycerol-3-phosphate acyltransferase

Genes in the diagram
GPAM

Metabolites
Coenzyme A; Cytidine monophosphate; Cytidine triphosphate; Dihydroxyacetone phosphate; Glycerol 3-phosphate; Hydrogen Ion; Isopentadecanoyl-CoA; LysoPA(i-15:0/0:0); NAD; NADH; Nonadecanoyl-CoA; PG(16:0/16:0); Phosphate; Pyrophosphate; Water

References
PMID 16678169, PMID 21173190, PMID 22409430, PMID 18238778, PMID 24549054, PMID 7772607, PMID 14702039, PMID 17974005